Ubiquinone and other terpenoid-quinone biosynthesis in Pseudomonas aeruginosa NCGM2.S1
Subsystem of AGORA 1.03 Pseudomonas aeruginosa NCGM2.S1, a genome-scale metabolic model of Pseudomonas aeruginosa NCGM2.S1. It holds 23 reactions and 10 genes.

reaction | equation | compartment | EC | gene rule | PMID
2OMMBOX: oxidoreductase | 2-Octaprenyl-3-methyl-6-methoxy-1,4-benzoquinone + NADPH + O2 → H2O + NADP+ + 2-Octaprenyl-3-methyl-5-hydroxy-6-methoxy-1,4-benzoquinone | cytosol | - | 1089456.5.peg.5964 or 1089456.5.peg.5381 | -
DMQMT2: 3-demethylubiquinone-9 3-o-methyltransferase | S-Adenosyl-L-methionine + 2-Octaprenyl-3-methyl-5-hydroxy-6-methoxy-1,4-benzoquinone ⇌ S-Adenosyl-L-homocysteine + Ubiquinone-8 | cytosol | - | 1089456.5.peg.4263 | -
AMMQT7rev: S-adenosylmethione:2-demthylmenaquinone methyltransferase (menaquinone 7), reversed | S-Adenosyl-L-homocysteine + H+ + Menaquinone 7 → 2-Demethylmenaquinone 7 + S-Adenosyl-L-methionine | cytosol | - | - | -
DHNAOT7: 1,4-dihydroxy-2-naphthoate polyprenyltransferase | 2-Demethylmenaquinone 7 + CO2 + NADH + Diphosphate → 1,4-Dihydroxy-2-naphthoate + all-trans-Heptaprenyl diphosphate + NAD+ | cytosol | - | - | -
DHNAOT4: 1,4-dihydroxy-2-naphthoate octaprenyltransferase | 1,4-Dihydroxy-2-naphthoate + H+ + all-trans-Octaprenyl diphosphate → 2-Demethylmenaquinol 8 + CO2 + Diphosphate | cytosol | 2.5.1.74 | - | -
AMMQT8r: S-adenosylmethione:2-demthylmenaquinone methyltransferase (menaquinone 8) | 2-Demethylmenaquinone 8 + S-Adenosyl-L-methionine ⇌ S-Adenosyl-L-homocysteine + H+ + Menaquinone 8 | cytosol | - | 1089456.5.peg.452 | -
PHYQS: 2-heptaprenyl-1,4-naphthoquinone methyltransferase (EC 2.1.1.163) | S-Adenosyl-L-methionine + Demethylphylloquinone ⇌ S-Adenosyl-L-homocysteine + H+ + phylloquinone | cytosol | - | 1089456.5.peg.452 | -
DMQMT: 3-Dimethylubiquinonol 3-methyltransferase | 2-Octaprenyl-3-methyl-5-hydroxy-6-methoxy-1,4-benzoquinol + S-Adenosyl-L-methionine → S-Adenosyl-L-homocysteine + H+ + Ubiquinol-8 | cytosol | 2.1.1.64 | - | -
OHPHM: 2-octaprenyl-6-hydroxyphenol methylase | 2-Octaprenyl-6-hydroxyphenol + S-Adenosyl-L-methionine → 2-Octaprenyl-6-methoxyphenol + S-Adenosyl-L-homocysteine + H+ | cytosol | 2.1.1.222 | 1089456.5.peg.4263 | -
2OMPHH: 2-octaprenyl-6-methoxyphenol hydroxylase | 2-Octaprenyl-6-methoxyphenol + O2 → 2-Octaprenyl-6-methoxy-1,4-benzoquinone + H2O | cytosol | - | 1089456.5.peg.5966 | -
OMPHHX3: 2-octaprenyl-6-methoxyphenol hydroxylase (anaerobic) | 2-Octaprenyl-6-methoxyphenol + 2 ATP + 3 H2O + NAD+ → 2-Octaprenyl-6-methoxy-1,4-benzoquinol + 2 ADP + 3 H+ + NADH + 2 phosphate | cytosol | - | - | -
OMBZLM: 2-Octaprenyl-6-methoxy-benzoquinol methylase | 2-Octaprenyl-6-methoxy-1,4-benzoquinol + S-Adenosyl-L-methionine → 2-Octaprenyl-3-methyl-6-methoxy- 1,4-benzoquinol + S-Adenosyl-L-homocysteine + H+ | cytosol | 2.1.1.201 | - | -
OMMBLHX3: 2-Octaprenyl-3-methyl-6-methoxy-1,4-benzoquinol hydroxylase (anaerobic) | 2-Octaprenyl-3-methyl-6-methoxy- 1,4-benzoquinol + 2 ATP + 3 H2O + NAD+ → 2-Octaprenyl-3-methyl-5-hydroxy-6-methoxy-1,4-benzoquinol + 2 ADP + 3 H+ + NADH + 2 phosphate | cytosol | - | - | -
CHRPL: Chorismate pyruvate lyase | chorismate → 4-hydroxybenzoate + pyruvate | cytosol | 4.1.3.40 | 1089456.5.peg.6107 | -
HBZOPT: Hydroxybenzoate octaprenyltransferase | 4-hydroxybenzoate + all-trans-Octaprenyl diphosphate → 3-Octaprenyl-4-hydroxybenzoate + Diphosphate | cytosol | 2.5.1.39 | 1089456.5.peg.6108 | -
OPHBDC: Octaprenyl-hydroxybenzoate decarboxylase | 3-Octaprenyl-4-hydroxybenzoate + H+ → 2-Octaprenylphenol + CO2 | cytosol | 4.1.1.98 | 1089456.5.peg.5202 or 1089456.5.peg.5981 | -
NOPHMO: R04987 | 2-Octaprenylphenol + H+ + NADPH + O2 → 2-Octaprenyl-6-hydroxyphenol + H2O + NADP+ | cytosol | - | 1089456.5.peg.450 | -
OPHHX3: 2-Octaprenylphenol hydroxylase (anaerobic) | 2-Octaprenylphenol + 2 ATP + 3 H2O + NAD+ → 2-Octaprenyl-6-hydroxyphenol + 2 ADP + 3 H+ + NADH + 2 phosphate | cytosol | - | - | -
2S6HCC: 2 succinyl 6 hydroxy 2 4 cyclohexadiene 1 carboxylate synthase | 2-Oxoglutarate + H+ + Isochorismate ⇌ 2-Succinyl-6-hydroxy-2,4-cyclohexadiene-1-carboxylate + CO2 + pyruvate | cytosol | - | - | -
SUCBZS: O-succinylbenzoate-CoA synthase | 2-Succinyl-6-hydroxy-2,4-cyclohexadiene-1-carboxylate → H2O + o-Succinylbenzoate | cytosol | 4.2.1.113 | - | -
SUCBZL: o-succinylbenzoate-CoA ligase | ATP + CoA + o-Succinylbenzoate → AMP + Diphosphate + O-Succinylbenzoyl-CoA | cytosol | 6.2.1.26 | - | -
NPHS: naphthoate synthase | O-Succinylbenzoyl-CoA → CoA + 1,4-Dihydroxy-2-naphthoate | cytosol | 4.1.3.36 | - | -
ICHORS: isochorismate synthase | chorismate ⇌ Isochorismate | cytosol | 5.4.4.2 | - | -